AGORA2 Streptococcus oralis SK304: Alanine and aspartate metabolism
Organism: Streptococcus oralis SK304
9 reactions and 10 genes.

1. L-alanine dehydrogenase, EC 1.4.1.1
   L-alanine + H2O + NAD+ -> H+ + NADH + Ammonium + Pyruvate  (cytosol)
   Genes: 1161421.3.1554.peg

2. Alanine Racemase, EC 5.1.1.1
   L-alanine <-> D-alanine  (cytosol)
   Genes: 1161421.3.51.peg

3. D-alanine--D-alanine ligase (EC 6.3.2.4)
   2 D-alanine + ATP -> ADP + D-Alanyl-D-alanine + H+ + phosphate  (cytosol)

4. N-Acetyl-L-Aspartate Amidohydrolase, EC 3.5.1.15
   N-acetyl-L-aspartate(2-) + H2O -> Acetate + L-aspartate  (cytosol)
   Genes: HMPREF1125_RS03740

5. Argininosuccinate Synthase, EC 6.3.4.5
   L-aspartate + ATP + L-citrulline -> AMP + N(omega)-(L-Arginino)succinate + H+ + Diphosphate  (cytosol)
   Genes: 1161421.3.821_23.peg

6. Argininosuccinate Lyase, EC 4.3.2.1
   N(omega)-(L-Arginino)succinate <-> L-arginine + Fumarate  (cytosol)
   Genes: 1161421.3.598_25.peg or 1161421.3.822_26.peg

7. asparagine synthetase, EC 6.3.1.1
   L-aspartate + ATP + Ammonium -> AMP + L-asparagine + H+ + Diphosphate  (cytosol)
   Genes: 1161421.3.1942.peg

8. L-Asparagine Amidohydrolase / Cyanoamino Acid Metabolism / Nitrogen Metabolism Ec:3.5.1.1 Ec:3.5.1.38
   L-asparagine + H2O -> L-aspartate + Ammonium  (cytosol)
   Genes: 1161421.3.1920_15.peg

9. Aspartate Transaminase, EC 2.6.1.1
   2-Oxoglutarate + L-aspartate <-> L-glutamate + Oxaloacetate  (cytosol)
   Genes: 1161421.3.1681.peg or 1161421.3.924.peg

Genes: 1161421.3.1554.peg, 1161421.3.51.peg, 1161421.3.598_25.peg, 1161421.3.822_26.peg, 1161421.3.821_23.peg, 1161421.3.1942.peg, 1161421.3.1681.peg, 1161421.3.924.peg, HMPREF1125_RS03740, 1161421.3.1920_15.peg